AGORA2 Clostridioides difficile QCD 66c26: Plant polysaccharide degradation
Organism: Clostridioides difficile QCD 66c26
6 reactions and 12 genes.

reaction | equation | compartment | EC | gene rule | PMID
ABGAFT: UDP-apiose:apigenin 7-O-beta-D-glucoside 2-O-beta-D-apiofuranosyltransferase | Apigenin 7-O-beta-D-glucoside + UDP-apiose ⇌ Apigenin 7-O-[beta-D-apiosyl-(1->2)-beta-D-glucoside] + H+ + UDP | cytosol | - | QAC_RS0214165 | -
STYSGH: a-galactosidase (stachyose) | H2O + Stachyose ⇌ D-Galactose + Raffinose | cytosol | 3.2.1.22 | - | -
RAFH: raffinose hydrolyzing enzyme | H2O + Raffinose → D-Fructose + Melibiose | cytosol | 3.2.1.26 | QAC_RS0209325 | -
GALS3: a-galactosidase (melibiose) | H2O + Melibiose → D-Galactose + D-glucose | cytosol | 3.2.1.22 | - | -
SUCR: sucrose hydrolyzing enzyme | H2O + Sucrose → D-Fructose + D-glucose | cytosol | 3.2.1.26 | QAC_RS0214980 or WP_009891407.1 or QAC_RS0215370 or WP_009893662.1 or QAC_RS0212965 | -
VCNH: Vicianin hydrolase | Benzaldehyde cyanohydrin + Vicianose ⇌ H2O + (R)-Vicianin | cytosol | - | QAC_RS0215210 or QAC_RS0204495 or QAC_RS0206510 or KNZ77_RS04645 [WP_004454201.1] or QAC_RS0212670 | -